Gut microbiome atlas model msp_0171: Sulfur metabolism
Organism: Blautia hansenii (metagenomic species pangenome msp_0171)
3 reactions.
The model file names no subsystems; reactions are grouped by the subsystem or pathway that their identifiers have in BiGG, VMH, KEGG or MetaCyc, so a group may be only a fragment of its pathway.

1. 3'-Phospho-5'-adenylyl sulfate 3'(2')-phosphohydrolase (rxn00360), EC 3.1.3.7
   H2O + 3-phosphoadenylylsulfate -> Phosphate + H+ + APS  (cytosol)

2. Sulfur:oxygen oxidoreductase (rxn00565), EC 1.13.11.18
   H2O + O2 + S -> H+ + Sulfite  (cytosol)

3. hydrogen-sulfide:NADP+ oxidoreductase (rxn00623), EC 1.8.1.2, 1.8.2.2
   3 NADPH + 4 H+ + Sulfite -> 3 H2O + 3 NADP + H2S  (cytosol)